Peptidoglycan biosynthesis in an organism or community that the file does not name
Subsystem of Tepidimicrobiaceae_MAG_08__testmultiplegenomes_RAST_fbamodel_SEED_model (TheMEMOLab/SalmonMicrobialGenomeAtlas_SMGA), a genome-scale metabolic model of an organism or community that the file does not name. It holds 7 reactions and 6 genes.
The model file names no subsystems; reactions are grouped by the subsystem or pathway that their identifiers have in BiGG, VMH, KEGG or MetaCyc, so a group may be only a fragment of its pathway.

1. UDP-N-acetylmuramoyl-L-alanyl-D-glutamyl-L-lysine:alanyl-D-alanine (rxn03141_c0), EC 6.3.2.10
   ATP + Ala-Ala + UDP-N-acetylmuramoyl-L-alanyl-gamma-D-glutamyl-L-lysine -> ADP + Phosphate + H+ + UDPMurAc(oyl-L-Ala-D-gamma-Glu-L-Lys-D-Ala-D-Ala)  (cytosol_0)
   Genes: Tepidimicrobiaceae_MAG_08__testmultiplegenomes.RAST.CDS.475 or Tepidimicrobiaceae_MAG_08__testmultiplegenomes.RAST.CDS.1431

2. UDPMurAcoyl L Ala D gamma Glu L Lys D Ala D Ala undecaprenyl phosphate phospho N acetylmuramoyl pentapeptide transferase (rxn03903_c0), EC 2.7.8.13
   Undecaprenylphosphate + UDPMurAc(oyl-L-Ala-D-gamma-Glu-L-Lys-D-Ala-D-Ala) <-> UMP + MurAc(oyl-L-Ala-D-gamma-Glu-L-Lys-D-Ala-D-Ala)-diphospho- undecaprenol  (cytosol_0)
   Genes: Tepidimicrobiaceae_MAG_08__testmultiplegenomes.RAST.CDS.921

3. UDP N acetylmuramoyl L alanyl gamma D glutamyl meso 2 6 diaminopimeloyl D alanyl D alanine undecaprenyl phosphate phospho N acetylmuramoyl pentapeptide transferase (rxn03904_c0), EC 2.7.8.13
   Undecaprenylphosphate + UDP-N-acetylmuramoyl-L-alanyl-D-glutamyl-6-carboxy-L-lysyl-D-alanyl- D-alanine <-> UMP + Undecaprenyl-diphospho-N-acetylmuramoyl-L-alanyl-D-glutamyl-meso-2-6-diaminopimeloyl-D-alanyl-D-alanine  (cytosol_0)
   Genes: Tepidimicrobiaceae_MAG_08__testmultiplegenomes.RAST.CDS.921

4. UDP N acetyl D glucosamine undecaprenyl diphospho N acetylmuramoyl L alanyl gamma D glutamyl meso 2 6 diaminopimeloyl D alanyl D alanine 4 beta N acetylglucosaminlytransferase (rxn03408_c0), EC 2.4.1.227
   UDP-N-acetylglucosamine + Undecaprenyl-diphospho-N-acetylmuramoyl-L-alanyl-D-glutamyl-meso-2-6-diaminopimeloyl-D-alanyl-D-alanine <-> UDP + Undecaprenyl-diphospho-N-acetylmuramoyl--N-acetylglucosamine-L-ala-D-glu-meso-2-6-diaminopimeloyl-D-ala-D-ala  (cytosol_0)
   Genes: Tepidimicrobiaceae_MAG_08__testmultiplegenomes.RAST.CDS.924

5. UDP N acetyl D glucosamine N acetyl alpha D muramyloyl L Ala gamma D Glu L Lys D Ala D Ala diphosphoundecaprenol 4 beta N acetylglucosaminlytransferase (rxn03933_c0), EC 2.4.1.227
   UDP-N-acetylglucosamine + MurAc(oyl-L-Ala-D-gamma-Glu-L-Lys-D-Ala-D-Ala)-diphospho- undecaprenol <-> UDP + Undecaprenyl-diphospho-N-acetylmuramoyl-(N-acetylglucosamine)-L-alanyl-gamma-D-glutamyl-L-lysyl-D-alanyl-D-alanine  (cytosol_0)
   Genes: Tepidimicrobiaceae_MAG_08__testmultiplegenomes.RAST.CDS.924

6. Undecaprenyl diphospho N acetylmuramoyl N acetylglucosamine L alanyl gamma D glutamyl L lysyl D alanyl D alanine ammonia ligase ADP forming (rxn03407_c0), EC 6.3.5.-
   ATP + NH3 + Undecaprenyl-diphospho-N-acetylmuramoyl-(N-acetylglucosamine)-L-alanyl-gamma-D-glutamyl-L-lysyl-D-alanyl-D-alanine -> ADP + Phosphate + H+ + Undecaprenyl-diphospho-N-acetylmuramoyl-(N-acetylglucosamine)-L-alanyl-D-isoglutaminyl-L-lysyl-D-alanyl-D-alanine  (cytosol_0)
   Genes: Tepidimicrobiaceae_MAG_08__testmultiplegenomes.RAST.CDS.1227

7. Undecaprenyl-diphosphate phosphohydrolase (rxn03901_c0), EC 3.6.1.27
   H2O + Bactoprenyl diphosphate -> Phosphate + 2 H+ + Undecaprenylphosphate  (cytosol_0)
   Genes: Tepidimicrobiaceae_MAG_08__testmultiplegenomes.RAST.CDS.292